Valine, leucine and isoleucine biosynthesis in an organism or community that the file does not name
Subsystem of 1496.3073.PATRIC.KEGGprot.bhi (csbl/cdifficile_diet_interactions), a genome-scale metabolic model of an organism or community that the file does not name. It holds 13 reactions and 8 genes.
The model file names no subsystems; reactions are grouped by the subsystem or pathway that their identifiers have in BiGG, VMH, KEGG or MetaCyc, so a group may be only a fragment of its pathway.
The model names genes by KEGG entries, such as cdf:CD630_09890. These are probably homologs, not this organism's own genes.

1. 2-Isopropylmalate Synthase, EC 2.3.3.13, 4.1.3.12
   H2O + Acetyl-CoA + 3-Methyl-2-oxobutanoate -> 2-Isopropylmalate + CoA + H+  (cytosol)
   Genes: cdf:CD630_09890 or sacd:HS1genome_0048

2. Isopropylmalate Isomerase, EC 4.2.1.33
   2-Isopropylmalate <-> H2O + 2-Isopropylmaleate  (cytosol)
   Genes: cdf:CD630_09910 or cdf:CD630_09900

3. Isopropylmalate Isomerase, EC 4.2.1.33
   3-Isopropylmalate <-> 2-Isopropylmaleate + H2O  (cytosol)
   Genes: cdf:CD630_09910 or cdf:CD630_09900

4. (S)-2-Acetolactate methylmutase, EC 1.1.1.86, 5.4.99.3
   (2S)-2-hydroxy-2-methyl-3-oxobutanoate <-> 2-Oxo-3-hydroxyisovalerate  (cytosol)
   Genes: cdc:CD196_1436

5. (R)-2,3-Dihydroxy-3-methylbutanoate:NADP+ oxidoreductase, EC 1.1.1.86
   NADP + 2,3-Dihydroxy-isovalerate <-> NADPH + H+ + 2-Oxo-3-hydroxyisovalerate  (cytosol)
   Genes: cdc:CD196_1436

6. (R)-2,3-Dihydroxy-3-methylpentanoate:NADP+ oxidoreductase, EC 1.1.1.86
   2,3-Dihydroxy-3-methylvalerate + NADP <-> NADPH + H+ + (R)-3-Hydroxy-3-methyl-2-oxopentanoate  (cytosol)
   Genes: cdc:CD196_1436

7. (S)-2-Aceto-2-hydroxybutanoate:NADP+ oxidoreductase (isomerizing), EC 1.1.1.86, 5.4.99.3
   2-Aceto-2-hydroxybutanoate <-> (R)-3-Hydroxy-3-methyl-2-oxopentanoate  (cytosol)
   Genes: cdc:CD196_1436

8. (2R,3S)-3-isopropylmalate:NAD+ oxidoreductase, EC 1.1.1.85
   3-Isopropylmalate + NAD <-> 2-isopropyl-3-oxosuccinate + NADH + H+  (cytosol)
   Genes: cdf:CD630_09920

9. Dihydroxy-Acid Dehydratase, EC 4.2.1.9
   2,3-Dihydroxy-3-methylvalerate -> H2O + 3MOP  (cytosol)
   Genes: cdf:CD630_20140

10. (R)-2-Methylmalate Hydro-Lyase, EC 4.2.1.35
   D-Citramalate <-> H2O + Citraconate  (cytosol)
   Genes: cdf:CD630_09910 or cdf:CD630_09900

11. 2-methylmaleate hydratase
   Citraconate + H2O <-> D-erythro-3-Methylmalate  (cytosol)
   Genes: cdf:CD630_09910 or cdf:CD630_09900

12. (2R,3S)-3-methylmalate:NAD+ oxidoreductase, EC 1.1.1.85
   D-erythro-3-Methylmalate + NAD -> NADH + CO2 + 2-Oxobutyrate  (cytosol)
   Genes: cdf:CD630_09920

13. Acetolactate Synthase, EC 2.2.1.6
   Pyruvate + H+ + 2-Oxobutyrate <-> CO2 + 2-Aceto-2-hydroxybutanoate  (cytosol)
   Genes: cdf:CD630_15660

Genes: cdf:CD630_09890, sacd:HS1genome_0048, cdc:CD196_1436, cdf:CD630_15660, cdf:CD630_09920, cdf:CD630_20140, cdf:CD630_09910, cdf:CD630_09900